Reactions with no subsystem in Streptococcus pneumoniae 2090008
Subsystem of AGORA2 Streptococcus pneumoniae 2090008, a genome-scale metabolic model of Streptococcus pneumoniae 2090008, version 2.01. It holds 4 reactions and 4 genes.

reaction | equation | compartment | EC | gene rule | PMID
ATPS4: ATP synthase (four protons for one ATP) | ADP [cytosol] + 4 proton [extracellular space] + hydrogenphosphate [cytosol] → ATP [cytosol] + Water [cytosol] + 3 proton [cytosol] | several | 3.6.3.14 | AMCSP20_RS10685 and unknown genes and AMCSP20_RS10675 and AMCSP20_RS10680 and unknown gene and AMCSP20_RS10665 and unknown gene | -
TMAOR1: Trimethylamine N-oxide reductase (menaquinol 8) | proton + Menaquinol 8 + Trimethylamine N-oxide → Water + Menaquinone 8 + trimethylamine | cytosol | 1.6.6.9 | - | -
bio1 | 0.0079397 10-Formyltetrahydrofolate + 0.0079397 2-Demethylmenaquinone 8 + 0.0079397 5-Methyltetrahydrofolate + 0.0079397 acyl carrier protein + 0.0018061 Peptidoglycan polymer (n subunits) + 0.0079397 Adenosylcobalamin + 0.0018061 Anteisoheptadecanoyllipoteichoic acid (n=24), linked, unsubstituted + 0.0018061 Anteisoheptadecanoyllipoteichoic acid (n=24), linked, N-acetyl-D-glucosamine + 0.0018061 Anteisoheptadecanoyllipoteichoic acid (n=24), linked, D-alanine substituted + 0.0018061 Anteisoheptadecanoyllipoteichoic acid (n=24), linked, glucose substituted + 0.26756 L-alanine + 0.0079397 S-Adenosyl-L-methionine + 0.1934 L-arginine + 0.14833 L-asparagine + 0.14833 L-aspartate + 41.2914 ATP + 0.0079397 calcium(2+) + 0.0079397 Chloride + 0.0085871 cardiolipin (tetraoctadecanoyl, n-C18:0) + 0.0085871 cardiolipin (14-methyl-hexadecanoyl, anteiso-C17) + 0.0085871 cardiolipin (15-methyl-hexadecanoyl, iso-C17) + 0.0079397 Coenzyme A + 0.0079397 Co2+ + 0.026124 CTP + 0.0079397 Cu2+ + 0.056954 L-cysteine + 0.01626 dATP + 0.010616 dCTP + 0.010616 dGTP + DNA replication + 0.01626 dTTP + 0.0079397 Flavin adenine dinucleotide oxidized + 0.0079397 Fe2+ + 0.0079397 Fe3+ + 0.261 L-glutamine + 0.261 L-glutamate + 0.40933 Glycine + 0.0018061 glycerol teichoic acid (n=45), linked, unsubstituted + 0.0018061 glycerol teichoic acid (n=45), linked, D-ala substituted + 0.0018061 glycerol teichoic acid (n=45), linked, glucose substituted + 0.0079397 Reduced glutathione + 0.042403 GTP + 41.257 proton + 0.081948 L-histidine + 0.0018061 Isoheptadecanoyllipoteichoic acid (n=24), linked, unsubstituted + 0.0018061 Isoheptadecanoyllipoteichoic acid (n=24), linked, N-acetyl-D-glucosamine + 0.0018061 Isoheptadecanoyllipoteichoic acid (n=24), linked, D-alanine substituted + 0.0018061 Isoheptadecanoyllipoteichoic acid (n=24), linked, glucose substituted + 0.27043 L-isoleucine + 0.0079397 potassium + 0.34746 L-leucine + 0.3237 L-lysine + 0.1135 L-methionine + 0.0079397 magnesium + 0.0079397 Mn2+ + 0.0079397 Menaquinone 8 + 0.0079397 Nicotinamide adenine dinucleotide + 0.0079397 Nicotinamide adenine dinucleotide phosphate + 0.0085871 phosphatidylethanolamine (dioctadecanoyl, n-C18:0) + 0.0085871 Phosphatidylethanolamine (14-methyl-hexadecanoyl, anteiso-C17) + 0.0085871 Phosphatidylethanolamine (15-methyl-hexadecanoyl, iso-C17) + 0.0085871 Phosphatidylglycerol (dioctadecanoyl, n-C18:0) + 0.0085871 Phosphatidylglycerol (14-methyl-hexadecanoyl, anteiso-C17) + 0.0085871 Phosphatidylglycerol (15-methyl-hexadecanoyl, iso-C17) + 0.17619 L-phenylalanine + 0.0079397 Protoheme + 0.16103 L-proline + Protein biosynthesis + 0.0079397 Putrescine + 0.0079397 Pyridoxal 5-phosphate + 0.0079397 Ubiquinone-8 + 0.0079397 Riboflavin + RNA transcription + 0.21675 L-serine + 0.0079397 Siroheme + 0.0079397 sulfate + 0.0079397 Spermidine + 0.0018061 Stearoyllipoteichoic acid (n=24), linked, unsubstituted + 0.0018061 Stearoyllipoteichoic acid (n=24), linked, N-acetyl-D-glucosamine + 0.0018061 Stearoyllipoteichoic acid (n=24), linked, D-alanine substituted + 0.0018061 Stearoyllipoteichoic acid (n=24), linked, glucose substituted + 0.0018061 minor teichoic acid (acetylgalactosamine glucose phosphate, n=30) + 0.0079397 5,6,7,8-Tetrahydrofolate + 0.0079397 Thiamine diphosphate + 0.18684 L-threonine + 0.054496 L-tryptophan + 0.11104 L-tyrosine + 0.0018061 Undecaprenyl diphosphate + 0.028225 UTP + 0.30772 L-valine + 0.0079397 Zinc → 0.0072242 Peptidoglycan polymer (n-1 subunits) + 41.257 ADP + 0.0079397 apoprotein + Produced biomass + 0.0079397 Cobinamide + 0.0079397 5,6-Dimethylbenzimidazole + 45.354 Water + 41.2491 hydrogenphosphate + 0.1849 Diphosphate | cytosol | - | - | -
TMAOR2: Trimethylamine N-oxide reductase (demethylmenaquinol 8) | 2-Demethylmenaquinol 8 + proton + Trimethylamine N-oxide → 2-Demethylmenaquinone 8 + Water + trimethylamine | cytosol | 1.6.6.9 | - | -